One subsystem of Path2Models BMID000000142421, a genome-scale metabolic model of Enterobacter aerogenes EA1509E: 29 reactions and 23 genes.
The model assigns no subsystems; reactions are grouped by the KEGG pathway of their KEGG reaction, so a group may be only a fragment of its pathway. Arrows are two-way because the pipeline did not curate directions.

reaction | equation | compartment | EC | gene rule | PMID
CDP-diacylglycerol:L-serine 3-phosphatidyltransferase | H(+) + CMP + 3-sn-phosphatidyl-L-serine ⇌ a CDP-diacylglycerol + L-serine | intracellular | 2.7.8.8 | ST548_p3139 | -
CTP:phosphatidate cytidyltransferase | H(+) + diphosphate(3-) + a CDP-diacylglycerol ⇌ H(+) + a 1,2-diacylglycerol-3-phosphate + CTP(3-) | intracellular | 2.7.7.41 | ST548_p5412 | -
acyl-CoA:1-acyl-sn-glycerol-3-phosphate 2-O-acyltransferase | a 1,2-diacylglycerol-3-phosphate + CoA ⇌ 1-acyl-sn-glycerol 3-phosphate + acyl-CoA | intracellular | 2.3.1.51 | ST548_p3777 | -
acyl-CoA:sn-glycerol-3-phosphate 1-O-acyltransferase | CoA + 1-acyl-sn-glycerol 3-phosphate ⇌ acyl-CoA + sn-glycerol 3-phosphate(2-) | intracellular | 2.3.1.15 | ST548_p3805 or ST548_p4747 or ST548_p6407 | -
sn-Glycero-3-phosphoethanolamine glycerophosphohydrolase | H2O + sn-glycero-3-phosphoethanolamine zwitterion ⇌ H(+) + ethanolamine + sn-glycerol 3-phosphate(2-) | intracellular | 3.1.4.2, 3.1.4.46 | ST548_p4151 or ST548_p8090 | -
L-1-phosphatidylethanolamine:L-serine phosphatidyltransferase | ethanolamine + 3-sn-phosphatidyl-L-serine ⇌ sn-glycero-3-phosphoethanolamine zwitterion + L-serine | intracellular | 2.7.8.29 | ST548_p4871 | -
Phosphatidylethanolamine 2-acylhydrolase | H2O + sn-glycero-3-phosphoethanolamine zwitterion ⇌ H(+) + fatty acid anion + 1-acyl-sn-glycero-3-phosphoethanolamine | intracellular | 3.1.1.4 | ST548_p4644 | -
Phosphatidylcholine 1-acylhydrolase | H(+) + 2-acylglycerophosphocholine + fatty acid anion ⇌ H(+) + a 1,2-diacyl-sn-glycero-3-phosphocholine + H2O | intracellular | 3.1.1.32 | ST548_p4644 | -
Phosphatidylcholine 2-acylhydrolase | H(+) + fatty acid anion + 1-acylglycerophosphocholine ⇌ H(+) + a 1,2-diacyl-sn-glycero-3-phosphocholine + H2O | intracellular | 3.1.1.4 | ST548_p4644 | -
Phosphatidylserine 1-acylhydrolase | H2O + 3-sn-phosphatidyl-L-serine ⇌ 2-acyl-sn-glycero-3-phosphoserine + fatty acid anion | intracellular | 3.1.1.32 | ST548_p4644 | -
Phosphatidylethanolamine 1-acylhydrolase | H2O + sn-glycero-3-phosphoethanolamine zwitterion ⇌ H(+) + fatty acid anion + 2-acyl-sn-glycero-3-phosphoethanolamine | intracellular | 3.1.1.32 | ST548_p4644 | -
1-Acyl-sn-glycero-3-phosphoethanolamine aldehydohydrolase | H2O + 1-acyl-sn-glycero-3-phosphoethanolamine ⇌ H(+) + sn-glycero-3-phosphoethanolamine zwitterion + fatty acid anion | intracellular | 3.1.1.5 | ST548_p4649 | -
L-2-Lysophosphatidylethanolamine aldehydohydrolase | H2O + 2-acyl-sn-glycero-3-phosphoethanolamine ⇌ sn-glycero-3-phosphoethanolamine zwitterion + fatty acid anion | intracellular | 3.1.1.5 | ST548_p4649 | -
R02744 | H2O + 2-acylglycerophosphocholine ⇌ H(+) + L-alpha-glycerophosphocholine + fatty acid anion | intracellular | 3.1.1.5 | ST548_p4649 | -
1-Acyl-sn-glycero-3-phosphocholine acylhydrolase | H2O + 1-acylglycerophosphocholine ⇌ L-alpha-glycerophosphocholine + fatty acid anion | intracellular | 3.1.1.4, 3.1.1.5 | ST548_p4649 | -
sn-Glycero-3-phosphocholine glycerophosphohydrolase | H2O + L-alpha-glycerophosphocholine ⇌ H(+) + sn-glycerol 3-phosphate(2-) + choline | intracellular | 3.1.4.2, 3.1.4.46 | ST548_p4151 or ST548_p8090 | -
sn-Glycerol-3-phosphate:NAD+ 2-oxidoreductase | H(+) + NADH(2-) + glycerone phosphate ⇌ sn-glycerol 3-phosphate(2-) + NAD(+) | intracellular | 1.1.1.261, 1.1.1.8, 1.1.1.94 | ST548_p4306 | -
sn-Glycerol-3-phosphate:NADP+ 2-oxidoreductase | H(+) + NADPH + glycerone phosphate ⇌ NADP(+) + sn-glycerol 3-phosphate(2-) | intracellular | 1.1.1.261, 1.1.1.94 | ST548_p4306 | -
sn-Glycerol-3-phosphate:(acceptor) 2-oxidoreductase | H(+) + sn-glycerol 3-phosphate(2-) + FAD ⇌ H(+) + FADH2 + glycerone phosphate | intracellular | 1.1.5.3, 1.1.99.5 | ST548_p4134 or ST548_p8092 or ST548_p8093 or ST548_p8094 | -
Phosphatidylglycerophosphate phosphohydrolase | H2O + 3-(3-sn-phosphatidyl)-sn-glycerol 1-phosphate ⇌ sn-glycerol 3-phosphate(2-) + phosphate | intracellular | 3.1.3.27 | ST548_p5593 | -
CDP-diacylglycerol:sn-glycerol-3-phosphate 3-phosphatidyltransferase | H(+) + CMP + 3-(3-sn-phosphatidyl)-sn-glycerol 1-phosphate ⇌ a CDP-diacylglycerol + sn-glycerol 3-phosphate(2-) | intracellular | 2.7.8.5 | ST548_p7705 | -
CDP-diacylglycerol phosphatidylhydrolase | H2O + a CDP-diacylglycerol ⇌ 2 H(+) + a 1,2-diacylglycerol-3-phosphate + CMP | intracellular | 3.6.1.26 | ST548_p4355 | -
ATP:1,2-diacylglycerol 3-phosphotransferase | H(+) + a 1,2-diacylglycerol-3-phosphate + ADP ⇌ ATP + 1,2-diacyl-sn-glycerol | intracellular | 2.7.1.107 | ST548_p4748 | -
1,2-diacyl-sn-glycerol 3-phosphate phosphohydrolase | 1,2-diacyl-sn-glycerol + phosphate ⇌ a 1,2-diacylglycerol-3-phosphate + H2O | intracellular | 3.1.3.4, 3.1.3.81 | ST548_p4748 | -
CTP:1,2-diacyl-sn-glycerol 3-phosphotransferase | H(+) + a 1,2-diacylglycerol-3-phosphate + CDP ⇌ 1,2-diacyl-sn-glycerol + CTP(3-) | intracellular | 2.7.1.174 | ST548_p4748 | -
CDP-diacylglycerol:phosphatidylglycerol 3-phosphatidyltransferase | H(+) + CMP + a cardiolipin ⇌ a CDP-diacylglycerol + sn-glycerol 3-phosphate(2-) | intracellular | 2.7.8.-, 2.7.8.5 | ST548_p5996 or ST548_p6540 | -
R07390 | alditol + a cardiolipin ⇌ 2 sn-glycerol 3-phosphate(2-) | intracellular | 2.7.8.- | ST548_p5996 or ST548_p6540 | -
Phsophatidyl-L-serine carboxy-lyase | H(+) + 3-sn-phosphatidyl-L-serine ⇌ CO(2) + sn-glycero-3-phosphoethanolamine zwitterion | intracellular | 4.1.1.65 | ST548_p4871 | -
2-Acyl-sn-glycero-3-phosphoethanolamine O-acyltransferase | 2-acyl-sn-glycero-3-phosphoethanolamine + acyl-[acyl-carrier protein] ⇌ sn-glycero-3-phosphoethanolamine zwitterion + holo-[acyl-carrier protein] | intracellular | 2.3.1.40 | ST548_p3506 | -

Genes: ST548_p3139, ST548_p3777, ST548_p3805, ST548_p4747, ST548_p6407, ST548_p4748, ST548_p4644, ST548_p4151, ST548_p8090, ST548_p4306, ST548_p4134, ST548_p8092, ST548_p8093, ST548_p8094, ST548_p5593, ST548_p4649, ST548_p5412, ST548_p4871, ST548_p3506, ST548_p4355, ST548_p7705, ST548_p5996, ST548_p6540

Subsystem: Glycerophospholipid metabolism